Drug metabolism in Escherichia coli EC1849 (part 1 of 2)
Subsystem of AGORA2 Escherichia coli EC1849, a genome-scale metabolic model of Escherichia coli EC1849, version 2.01. It holds 184 reactions and 5 genes.

1. 1-hydroxy S-ibuprofen beta-glucuronidase (1HIBUP_S_GLCAASE)
   1-hydroxy S-ibuprofen-glucuronide + H2O => 1-hydroxy S-ibuprofen + D-glucuronate + H+  (cytosol)
   Genes: 1005544.3.2041_56.peg or 1005544.3.2042_56.peg

2. 1-OH-midazolam-glucuronide beta-glucuronidase (1HMDGLUC_GLCAASE)
   1-OH-midazolam-glucuronide + H2O => 1-OH-midazolam + D-glucuronate  (cytosol)
   Genes: 1005544.3.2041_56.peg or 1005544.3.2042_56.peg

3. 2-hydroxy-atorvastatin-acyl-glucuronide beta-glucuronidase (2HATVACIDGLUC_GLCAASE)
   2-hydroxy-atorvastatin-acyl-glucuronide + H2O => 2-hydroxy-atorvastatin-acid / ortho-hydroxy-atorvastatin acid + D-glucuronate + H+  (cytosol)
   Genes: 1005544.3.2041_56.peg or 1005544.3.2042_56.peg

4. 2-hydroxy-atorvastatin-lactone-glucuronide beta-glucuronidase (2HATVLACGLUC_GLCAASE)
   2-hydroxy-atorvastatin-lactone-glucuronide + H2O => 2-hydroxy-atorvastatin-lactone / ortho-hydroxy-atorvastatin lactone + D-glucuronate  (cytosol)
   Genes: 1005544.3.2041_56.peg or 1005544.3.2042_56.peg

5. 2-hydroxy-S-ibuprofen beta-glucuronidase (2HIBUP_S_GLCAASE)
   2-hydroxy S-ibuprofen-glucuronide + H2O => 2-hydroxy-S-ibuprofen + D-glucuronate + H+  (cytosol)
   Genes: 1005544.3.2041_56.peg or 1005544.3.2042_56.peg

6. 2-Hydroxy Carbamazepine Glucuronide beta-glucuronidase (2OH_CBZ_GLC_GLCAASE)
   2-Hydroxy Carbamazepine Glucuronide + H2O => 2-Hydroxycarbamazepine + D-glucuronate  (cytosol)
   Genes: 1005544.3.2041_56.peg or 1005544.3.2042_56.peg

7. 2-Hydroxymetronidazole Glucuronide beta-glucuronidase (2OH_MTZ_GLC_GLCAASE)
   2-Hydroxymetronidazole Glucuronide + H2O => 2-Hydroxymetronidazole + D-glucuronate  (cytosol)
   Genes: 1005544.3.2041_56.peg or 1005544.3.2042_56.peg

8. 3-hydroxy S-ibuprofen beta-glucuronidase (3HIBUP_S_GLCAASE)
   3-hydroxy S-ibuprofen-glucuronide + H2O => 3-hydroxy S-ibuprofen + D-glucuronate + H+  (cytosol)
   Genes: 1005544.3.2041_56.peg or 1005544.3.2042_56.peg

9. 3-Hydroxy Carbamazepine Glucuronide beta-glucuronidase (3OH_CBZ_GLC_GLCAASE)
   3-Hydroxy Carbamazepine Glucuronide + H2O => 3-Hydroxycarbamazepine + D-glucuronate  (cytosol)
   Genes: 1005544.3.2041_56.peg or 1005544.3.2042_56.peg

10. 3-Hydroxydesloratadine Glucuronide beta-glucuronidase (3OH_DLOR_GLC_GLCAASE)
   3-Hydroxydesloratadine Glucuronide + H2O => 3-Hydroxydesloratadine + D-glucuronate  (cytosol)
   Genes: 1005544.3.2041_56.peg or 1005544.3.2042_56.peg

11. 3-Hydroxy N-Desethylamiodarone Glucuronide (3-Hydroxy_MDEA_Glc) (M15) beta-glucuronidase (3OH_MDEA_GLC_GLCAASE)
   3-Hydroxy N-Desethylamiodarone Glucuronide (3-Hydroxy_MDEA_Glc) (M15) + H2O => 3-Hydroxy N-Desethylamiodarone (3-Hydroxy_MDEA) (M8) + D-glucuronate  (cytosol)
   Genes: 1005544.3.2041_56.peg or 1005544.3.2042_56.peg

12. 3-Hydroxymorphinan O-Glucuronide beta-glucuronidase (3OH_MXN_GLC_GLCAASE)
   3-Hydroxymorphinan O-Glucuronide + H2O => 3-Hydroxymorphinan + D-glucuronate  (cytosol)
   Genes: 1005544.3.2041_56.peg or 1005544.3.2042_56.peg

13. 4-Dehydroxytempol 1-O-Glucuronide beta-glucuronidase (4DH_TPNO_1GLC_GLCAASE)
   4-Dehydroxytempol 1-O-Glucuronide + H2O => 4-Dehydroxytempol + D-glucuronate + H+  (cytosol)
   Genes: 1005544.3.2041_56.peg or 1005544.3.2042_56.peg

14. 4-OH-midazolam-glucuronide beta-glucuronidase (4HMDGLUC_GLCAASE)
   4-OH-midazolam-glucuronide + H2O => 4-OH-midazolam + D-glucuronate  (cytosol)
   Genes: 1005544.3.2041_56.peg or 1005544.3.2042_56.peg

15. 4-Hydroxydiclofenac Glucuronide beta-glucuronidase (4OH_DCF_GLC_GLCAASE)
   4-Hydroxydiclofenac Glucuronide + H2O => 4-Hydroxydiclofenac + D-glucuronate + H+  (cytosol)
   Genes: 1005544.3.2041_56.peg or 1005544.3.2042_56.peg

16. 4-Hydroxybenzyl Ketoprofen Glucuronide beta-glucuronidase (4OH_KP_GLC_GLCAASE)
   4-Hydroxybenzyl Ketoprofen Glucuronide + H2O => 4-Hydroxybenzyl Ketoprofen + D-glucuronate + H+  (cytosol)
   Genes: 1005544.3.2041_56.peg or 1005544.3.2042_56.peg

17. 4-Hydroxy Levamisole Glucuronide beta-glucuronidase (4OH_LEVOLE_GLC_GLCAASE)
   4-Hydroxy Levamisole Glucuronide + H2O => 4-Hydroxy Levamisole (M1) + D-glucuronate  (cytosol)
   Genes: 1005544.3.2041_56.peg or 1005544.3.2042_56.peg

18. 4-Hydroxymethamphetamine Glucuronide beta-glucuronidase (4OH_METH_GLC_GLCAASE)
   4-Hydroxymethamphetamine Glucuronide + H2O => 4-Hydroxymethamphetamine + D-glucuronate + H+  (cytosol)
   Genes: 1005544.3.2041_56.peg or 1005544.3.2042_56.peg

19. 4-Hydroxypropranolol Glucuronide beta-glucuronidase (4OH_PROPL_GLC_GLCAASE)
   4-Hydroxypropranolol Glucuronide + H2O => 4-Hydroxypropanolol + D-glucuronate  (cytosol)
   Genes: 1005544.3.2041_56.peg or 1005544.3.2042_56.peg

20. 4-Hydroxy Triazolam Glucuronide beta-glucuronidase (4OH_TRZ_GLC_GLCAASE)
   4-Hydroxy Triazolam Glucuronide + H2O => 4-Hydroxytriazolam + D-glucuronate  (cytosol)
   Genes: 1005544.3.2041_56.peg or 1005544.3.2042_56.peg

21. 4-Hydroxyvoriconazole Glucuronide beta-glucuronidase (4OH_VCZ_GLC_GLCAASE)
   4-Hydroxyvoriconazole Glucuronide + H2O => 4-Hydroxyvoriconazole + D-glucuronate + H+  (cytosol)
   Genes: 1005544.3.2041_56.peg or 1005544.3.2042_56.peg

22. 5-hydroxy-fluvastatin-glucuronide beta-glucuronidase (5OHFVSGLU_GLCAASE)
   5-hydroxy-fluvastatin-glucuronide + H2O => 5-hydroxy-fluvastatin + D-glucuronate  (cytosol)
   Genes: 1005544.3.2041_56.peg or 1005544.3.2042_56.peg

23. 5-Hydroxy-Sulfapyridine-O-Glucuronide beta-glucuronidase (5OH_SULFP_GLC_GLCAASE)
   5-Hydroxy-Sulfapyridine-O-Glucuronide + H2O => 5-Hydroxy-Sulfapyridine + D-glucuronate + H+  (cytosol)
   Genes: 1005544.3.2041_56.peg or 1005544.3.2042_56.peg

24. 6-beta-OH-gliclazide-glucuronide beta-glucuronidase (6BHGLZGLC_GLCAASE)
   6-beta-OH-gliclazide-glucuronide + H2O => 6-beta-OH-gliclazide + D-glucuronate  (cytosol)
   Genes: 1005544.3.2041_56.peg or 1005544.3.2042_56.peg

25. 6-hydroxy-fluvastatin-glucuronide beta-glucuronidase (6OHFVSGLU_GLCAASE)
   6-hydroxy-fluvastatin-glucuronide + H2O => 6-hydroxy-fluvastatin + D-glucuronate  (cytosol)
   Genes: 1005544.3.2041_56.peg or 1005544.3.2042_56.peg

26. 7-beta-OH-gliclazide beta-glucuronidase (7BHGLZ_GLCAASE)
   7-beta-OH-gliclazide-glucuronide + H2O => 7-beta-OH-gliclazide + D-glucuronate  (cytosol)
   Genes: 1005544.3.2041_56.peg or 1005544.3.2042_56.peg

27. 7-hydroxy-Efavirenz Glucuronide beta-glucuronidase (7OH_EFV_GLC_GLCAASE)
   7-hydroxy-Efavirenz Glucuronide + H2O => 7-hydroxy-Efavirenz + D-glucuronate + H+  (cytosol)
   Genes: 1005544.3.2041_56.peg or 1005544.3.2042_56.peg

28. 8 14-Dihydroxyefavirenz Glucuronide beta-glucuronidase (814DIOH_EFV_GLC_GLCAASE)
   8,14-Dihydroxyefavirenz Glucuronide + H2O => 8,14-Dihydroxyefavirenz + D-glucuronate + H+  (cytosol)
   Genes: 1005544.3.2041_56.peg or 1005544.3.2042_56.peg

29. 8-hydroxy-Efavirenz Glucuronide beta-glucuronidase (8OH_EFV_GLC_GLCAASE)
   8-hydroxy-Efavirenz Glucuronide + H2O => 8-hydroxy-Efavirenz + D-glucuronate + H+  (cytosol)
   Genes: 1005544.3.2041_56.peg or 1005544.3.2042_56.peg

30. 5-aminosalicylic acid acetylation (AC5ASAc)
   5-Aminosalicylic Acid (Mesalamine) + Acetyl-CoA => N-Acetyl-5-Aminosalicylic Acid + CoA  (cytosol)
   Genes: 1005544.3.4279_48.peg or 1005544.3.4280_48.peg

31. Acetaminophen glucuronide beta-glucuronidase (ACMPGLU_GLCAASE)
   Acetaminophen glucuronide + H2O => acetaminophen/ paracetamol + D-glucuronate  (cytosol)
   Genes: 1005544.3.2041_56.peg or 1005544.3.2042_56.peg

32. Acetaminophen Glucuronide beta-glucuronidase (ACMP_GLC_GLCAASE)
   Acetaminophen Glucuronide + H2O => acetaminophen/ paracetamol + D-glucuronate  (cytosol)
   Genes: 1005544.3.2041_56.peg or 1005544.3.2042_56.peg

33. Acetyl 4-Aminobenzoylglycine Glucuronide beta-glucuronidase (AC_AMN_B_GLY_GLC_GLCAASE)
   Acetyl 4-Aminobenzoylglycine Glucuronide + H2O => Acetyl 4-Aminobenzoylglycine + D-glucuronate  (cytosol)
   Genes: 1005544.3.2041_56.peg or 1005544.3.2042_56.peg

34. Glycerone Phosphate Phosphohydrolase (Fostamatinib), periplasmatic (ALKP_R788epp)
   O2 [periplasm] + R788 (Fostamatinib) [periplasm] => CO2 [periplasm] + H+ [cytosol] + phosphate [cytosol] + R406 [periplasm]

35. 4-Hydroxyalprazolam Glucuronide beta-glucuronidase (ALPZ_4OH_GLC_GLCAASE)
   4-Hydroxyalprazolam Glucuronide + H2O => 4-Hydroxyalprazolam + D-glucuronate  (cytosol)
   Genes: 1005544.3.2041_56.peg or 1005544.3.2042_56.peg

36. Alpha-Hydroxyalprazolam Glucuronide beta-glucuronidase (ALPZ_AOH_GLC_GLCAASE)
   Alpha-Hydroxyalprazolam Glucuronide + H2O => Alpha-Hydroxyalprazolam + D-glucuronate  (cytosol)
   Genes: 1005544.3.2041_56.peg or 1005544.3.2042_56.peg

37. Desmethylalfentanil Glucuronide (AM14 Glucuronide) beta-glucuronidase (AM14_GLC_GLCAASE)
   Desmethylalfentanil Glucuronide (AM14 Glucuronide) + H2O => Desmethylalfentanil (AM14) + D-glucuronate + H+  (cytosol)
   Genes: 1005544.3.2041_56.peg or 1005544.3.2042_56.peg

38. AM1c-glucuronide (cyclosporine) beta-glucuronidase (AM1CGLC_GLCAASE)
   AM1c-glucuronide (cyclosporine) + H2O => AM1c (cyclosporine) + D-glucuronate  (cytosol)
   Genes: 1005544.3.2041_56.peg or 1005544.3.2042_56.peg

39. N-(4-Hydroxyphenyl)Propanamide Glucuronide (AM5 Glucuronide) beta-glucuronidase (AM5_GLC_GLCAASE)
   N-(4-Hydroxyphenyl)Propanamide Glucuronide (AM5 Glucuronide) + H2O => N-(4-Hydroxyphenyl)Propanamide (AM5) + D-glucuronate + H+  (cytosol)
   Genes: 1005544.3.2041_56.peg or 1005544.3.2042_56.peg

40. Desmethylnoralfentanil Glucuronide (AM6 Glucuronide) beta-glucuronidase (AM6_GLC_GLCAASE)
   Desmethylnoralfentanil Glucuronide (AM6 Glucuronide) + H2O => Desmethylnoralfentanil (AM6) + D-glucuronate + H+  (cytosol)
   Genes: 1005544.3.2041_56.peg or 1005544.3.2042_56.peg

41. Carboxylamiodarone Glucuronide (M19) beta-glucuronidase (AMIO_C_GLC_GLCAASE)
   Carboxylamiodarone Glucuronide (M19) + H2O => Carboxylamiodarone (M12) + D-glucuronate + H+  (cytosol)
   Genes: 1005544.3.2041_56.peg or 1005544.3.2042_56.peg

42. Amiodarone Glucuronide (M16) beta-glucuronidase (AMIO_GLC_GLCAASE)
   Amiodarone Glucuronide (M16) + H2O => Amiodarone + D-glucuronate + H+  (cytosol)
   Genes: 1005544.3.2041_56.peg or 1005544.3.2042_56.peg

43. Amantadine M6 Glucuronide beta-glucuronidase (AMNTD_M6_GLC_GLCAASE)
   Amantadine M6 Glucuronide + H2O => Oxidation Product Of M3 M6 + D-glucuronate  (cytosol)
   Genes: 1005544.3.2041_56.peg or 1005544.3.2042_56.peg

44. 4-Aminobenzoylglycine Glucuronide beta-glucuronidase (AMN_B_GLY_GLC_GLCAASE)
   4-Aminobenzoylglycine Glucuronide + H2O => 4-Aminobenzoylglycine + D-glucuronate  (cytosol)
   Genes: 1005544.3.2041_56.peg or 1005544.3.2042_56.peg

45. atorvastatin-acyl-glucuronide / G2 beta-glucuronidase (ATVACYLGLUC_GLCAASE)
   atorvastatin-acyl-glucuronide / G2 => atorvastatin-lactone + D-glucuronate  (cytosol)
   Genes: 1005544.3.2041_56.peg or 1005544.3.2042_56.peg

46. atorvastatin-ether-glucuronide -G1 beta-glucuronidase (ATVETHGLUC_GLCAASE)
   atorvastatin-ether-glucuronide -G1 + 2 H2O => atorvastatin-acid + 2 D-glucuronate  (cytosol)
   Genes: 1005544.3.2041_56.peg or 1005544.3.2042_56.peg

47. atorvastatin-lactone-ether-glucuronide / G3 beta-glucuronidase (ATVLACGLUC_GLCAASE)
   atorvastatin-lactone-ether-glucuronide / G3 + H2O => atorvastatin-lactone + D-glucuronate  (cytosol)
   Genes: 1005544.3.2041_56.peg or 1005544.3.2042_56.peg

48. Bis-(P-Hydroxy-Phenyl)-Pyridyl-2-Methane Glucuronide beta-glucuronidase (BHPM_GLC_GLCAASE)
   Bis-(P-Hydroxy-Phenyl)-Pyridyl-2-Methane Glucuronide + H2O => (Bis-(P-Hydroxyphenyl)-Pyridyl-2-Methane + D-glucuronate + H+  (cytosol)
   Genes: 1005544.3.2041_56.peg or 1005544.3.2042_56.peg

49. BILR M10 beta-glucuronidase (BILR_M10_GLCAASE)
   BILR M10 + H2O => BILR 355 + D-glucuronate + H+  (cytosol)
   Genes: 1005544.3.2041_56.peg or 1005544.3.2042_56.peg

50. BILR M12 beta-glucuronidase (BILR_M12_GLCAASE)
   BILR M12 + H2O => BILR M7 + D-glucuronate + H+  (cytosol)
   Genes: 1005544.3.2041_56.peg or 1005544.3.2042_56.peg

51. BILR M15 beta-glucuronidase (BILR_M15_GLCAASE)
   BILR M15 + H2O => BILR M14 + D-glucuronate + H+  (cytosol)
   Genes: 1005544.3.2041_56.peg or 1005544.3.2042_56.peg

52. BILR M16 beta-glucuronidase (BILR_M16_GLCAASE)
   BILR M16 + H2O => BILR 355 + D-glucuronate + H+  (cytosol)
   Genes: 1005544.3.2041_56.peg or 1005544.3.2042_56.peg

53. Bosentan Glucuronide beta-glucuronidase (BSN_GLC_GLCAASE)
   Bosentan Glucuronide + H2O => Bosentan + D-glucuronate + H+  (cytosol)
   Genes: 1005544.3.2041_56.peg or 1005544.3.2042_56.peg

54. Benzoic Acid Glucuronide beta-glucuronidase (BZ_GLC_GLCAASE)
   Benzoic Acid Glucuronide + H2O => benzoate + D-glucuronate + H+  (cytosol)
   Genes: 1005544.3.2041_56.peg or 1005544.3.2042_56.peg

55. Chloramphenicol Microbiota nitroreduction, periplasmatic (CAP_NRepp)
   Chloramphenicol [periplasm] + H+ [cytosol] + NADPH [cytosol] <=> H2O [cytosol] + NADP+ [cytosol] + Nitrosochloramphenicol [periplasm]

56. S-carboxy ibuprofen beta-glucuronidase (CARIBUP_S_GLCAASE)
   S-carboxy ibuprofen glucuronide + H2O => S-carboxy ibuprofen + D-glucuronate + H+  (cytosol)
   Genes: 1005544.3.2041_56.peg or 1005544.3.2042_56.peg

57. Carbamazepine Glucuronide beta-glucuronidase (CBZ_GLC_GLCAASE)
   Carbamazepine Glucuronide + H2O => Carbamazepine + D-glucuronate  (cytosol)
   Genes: 1005544.3.2041_56.peg or 1005544.3.2042_56.peg

58. Cytochrome Cbb3 oxidase (Ubiquinol), periplasmatic (CCOuqpp)
   4 H+ [cytosol] + 0.5 O2 [cytosol] + Ubiquinol-8 [cytosol] => H2O [cytosol] + 4 H+ [periplasm] + Ubiquinone-8 [cytosol]

59. CD6168 Glucuronide beta-glucuronidase (CD6168_GLC_GLCAASE)
   CD6168 Glucuronide + H2O => CD6168 + D-glucuronate + 2 H+  (cytosol)
   Genes: 1005544.3.2041_56.peg or 1005544.3.2042_56.peg

60. Chloramphenicol 3-Glucuronide beta-glucuronidase (CHLPHNCL_GLC_GLCAASE)
   Chloramphenicol 3-Glucuronide + H2O => Chloramphenicol + D-glucuronate  (cytosol)
   Genes: 1005544.3.2041_56.peg or 1005544.3.2042_56.peg

61. Carboxycelecoxib Glucuronide beta-glucuronidase (CLCXB_C_GLC_GLCAASE)
   Carboxycelecoxib Glucuronide + H2O => Carboxycelecoxib + D-glucuronate + H+  (cytosol)
   Genes: 1005544.3.2041_56.peg or 1005544.3.2042_56.peg

62. Celecoxib Glucuronide beta-glucuronidase (CLCXB_GLC_GLCAASE)
   Celecoxib Glucuronide + H2O => Celecoxib + D-glucuronate  (cytosol)
   Genes: 1005544.3.2041_56.peg or 1005544.3.2042_56.peg

63. Clopidogrel Acyl-Beta-D-Glucuronide beta-glucuronidase (CLOBI_GLC_GLCAASE)
   Clopidogrel Acyl-Beta-D-Glucuronide + H2O => Clopidogrel Carboxylic Acid + D-glucuronate  (cytosol)
   Genes: 1005544.3.2041_56.peg or 1005544.3.2042_56.peg

64. cerivastatin-M1-glucuronide beta-glucuronidase (CVM1GLUC_GLCAASE)
   cerivastatin-M1-glucuronide + H2O => cerivastatin-M1 + D-glucuronate  (cytosol)
   Genes: 1005544.3.2041_56.peg or 1005544.3.2042_56.peg

65. cerivastatin-M23-glucuronide beta-glucuronidase (CVM23GLUC_GLCAASE)
   cerivastatin-M23-glucuronide + H2O => cerivastatin-M23 + D-glucuronate  (cytosol)
   Genes: 1005544.3.2041_56.peg or 1005544.3.2042_56.peg

66. Clonazepam Microbiota nitroreduction, periplasmatic (CZP_NRepp)
   Clonazepam [periplasm] + 3 H+ [cytosol] + 3 NADPH [cytosol] <=> 7-Aminoclonazepam [periplasm] + 2 H2O [cytosol] + 3 NADP+ [cytosol]

67. Deaminated Amiodarone Glucuronide (M14) beta-glucuronidase (DAA_GLC_GLCAASE)
   Deaminated Amiodarone Glucuronide (M14) + H2O => Deaminated Amiodarone (M5) + D-glucuronate  (cytosol)
   Genes: 1005544.3.2041_56.peg or 1005544.3.2042_56.peg

68. Diclofenac Acyl Glucuronide beta-glucuronidase (DCF_GLC_GLCAASE)
   Diclofenac Acyl Glucuronide + H2O => Diclofenac + D-glucuronate + H+  (cytosol)
   Genes: 1005544.3.2041_56.peg or 1005544.3.2042_56.peg

69. Di-N-Desethylamiodarone Glucuronide Conjugate (DDEA_Glc) beta-glucuronidase (DDEA_GLC_GLCAASE)
   Di-N-Desethylamiodarone Glucuronide Conjugate (DDEA_Glc) + H2O => Di-N-Desethylamiodarone (DDEA) + D-glucuronate  (cytosol)
   Genes: 1005544.3.2041_56.peg or 1005544.3.2042_56.peg

70. Desmethylastemozole Glucuronide beta-glucuronidase (DES_ASTZL_GLC_GLCAASE)
   Desmethylastemozole Glucuronide + H2O => Desmethylastemizole + D-glucuronate  (cytosol)
   Genes: 1005544.3.2041_56.peg or 1005544.3.2042_56.peg

71. Digoxin 16-Glucuronide beta-glucuronidase (DIGOXIN_GLC_GLCAASE)
   Digoxin 16-Glucuronide + H2O => Digoxin + D-glucuronate + H+  (cytosol)
   Genes: 1005544.3.2041_56.peg or 1005544.3.2042_56.peg

72. Deleobuvir Glucuronide beta-glucuronidase (DLB_GLC_GLCAASE)
   Deleobuvir Glucuronide + H2O => Deleobuvir + D-glucuronate + 2 H+  (cytosol)
   Genes: 1005544.3.2041_56.peg or 1005544.3.2042_56.peg

73. Donepezil Metabolite M11 beta-glucuronidase (DNPZ_M11_GLCAASE)
   Donepezil Metabolite M11 + H2O => 6-O-Desmethyldonepezil + D-glucuronate  (cytosol)
   Genes: 1005544.3.2041_56.peg or 1005544.3.2042_56.peg

74. Donepezil Metabolite M12 beta-glucuronidase (DNPZ_M12_GLCAASE)
   Donepezil Metabolite M12 + H2O => 5-O-Desmethyl Donepezil + D-glucuronate  (cytosol)
   Genes: 1005544.3.2041_56.peg or 1005544.3.2042_56.peg

75. Donepezil Metabolite M13 beta-glucuronidase (DNPZ_M13_GLCAASE)
   Donepezil Metabolite M13 + H2O => Donepezil Metabolite M9 + D-glucuronate  (cytosol)
   Genes: 1005544.3.2041_56.peg or 1005544.3.2042_56.peg

76. Donepezil Metabolite M14 beta-glucuronidase (DNPZ_M14_GLCAASE)
   Donepezil Metabolite M14 + H2O => Donepezil Metabolite M9 + D-glucuronate  (cytosol)
   Genes: 1005544.3.2041_56.peg or 1005544.3.2042_56.peg

77. Etravarine Dihydroxylated Glucuronide beta-glucuronidase (DOH_ETR_GLC_GLCAASE)
   Etravarine Dihydroxylated Glucuronide + H2O => Etravarine Dihydroxylated (M4, M5, M6) + D-glucuronate + H+  (cytosol)
   Genes: 1005544.3.2041_56.peg or 1005544.3.2042_56.peg

78. Dihydroxyvoriconazole Glucuronide beta-glucuronidase (DOH_VCZ_GLC_GLCAASE)
   Dihydroxyvoriconazole Glucuronide + H2O => Dihydroxyvoriconazole + D-glucuronate + H+  (cytosol)
   Genes: 1005544.3.2041_56.peg or 1005544.3.2042_56.peg

79. Dextrorphan O-Glucuronide beta-glucuronidase (DXO_GLC_GLCAASE)
   Dextrorphan O-Glucuronide + H2O => Dextrorphan + D-glucuronate + H+  (cytosol)
   Genes: 1005544.3.2041_56.peg or 1005544.3.2042_56.peg

80. Efavirenz Glucuronide beta-glucuronidase (EFV_GLC_GLCAASE)
   Efavirenz Glucuronide + H2O => Efavirenz + D-glucuronate + H+  (cytosol)
   Genes: 1005544.3.2041_56.peg or 1005544.3.2042_56.peg

81. Eltrombopag Glucuronide (M2) beta-glucuronidase (ELTR_GLC_GLCAASE)
   Eltrombopag Glucuronide (M2) + H2O => Eltrombopag + D-glucuronate + H+  (cytosol)
   Genes: 1005544.3.2041_56.peg or 1005544.3.2042_56.peg

82. Eltrombopag M4 (Glucuronide Conjugate) beta-glucuronidase (ELTR_M4_GLCAASE)
   Eltrombopag M4 (Glucuronide Conjugate) + H2O => D-glucuronate + H+ + Sb_Y (Intermediate Of M4)  (cytosol)
   Genes: 1005544.3.2041_56.peg or 1005544.3.2042_56.peg

83. Estradiol-17-glucuronide beta-glucuronidase (ESTRADIOLGLC_GLCAASE)
   17beta-estradiol 3-glucosiduronic acid + H2O => Estradiol c + D-glucuronate + H+  (cytosol)
   Genes: 1005544.3.2041_56.peg or 1005544.3.2042_56.peg

84. Estriol-16-glucuronide beta-glucuronidase (ESTRIOLGLC_GLCAASE)
   16-Glucuronide-estriol + H2O => Estriol c + D-glucuronate + H+  (cytosol)
   Genes: 1005544.3.2041_56.peg or 1005544.3.2042_56.peg

85. Estrone-3-glucuronide beta-glucuronidase (ESTRONEGLC_GLCAASE)
   estrone 3-glucosiduronic acid + H2O => Estrone cytosol + D-glucuronate + H+  (cytosol)
   Genes: 1005544.3.2041_56.peg or 1005544.3.2042_56.peg

86. Ezetimibe Glucuronide beta-glucuronidase (EZTMB_GLC_GLCAASE)
   Ezetimibe Glucuronide + H2O => Ezetimibe + D-glucuronate  (cytosol)
   Genes: 1005544.3.2041_56.peg or 1005544.3.2042_56.peg

87. Cytosine Deaminase (5-Fluorocytosine) (FCSND)
   5-Fluorocytosine + H2O + H+ => 5-Fluorouracil + Ammonium  (cytosol)
   Genes: 1005544.3.371.peg

88. Cytosine Deaminase (5-Fluorocytosine), periplasmatic (FCSNDepp)
   5-Fluorocytosine + H2O + H+ => 5-Fluorouracil + Ammonium  (periplasm)

89. fluvstatin-glucuronide beta-glucuronidase (FVSGLUC_GLCAASE)
   fluvstatin-glucuronide + H2O => fluvastatin + D-glucuronate  (cytosol)
   Genes: 1005544.3.2041_56.peg or 1005544.3.2042_56.peg

90. des-isopropyl-dihydro-fluvastatin-tetranor-glucuronide beta-glucuronidase (FVSTETGLU_GLCAASE)
   des-isopropyl-dihydro-fluvastatin-tetranor-glucuronide + H2O => des-isopropyl-dihydro-fluvastatin-tetranor + D-glucuronate  (cytosol)
   Genes: 1005544.3.2041_56.peg or 1005544.3.2042_56.peg

91. Galantamine Glucuronide beta-glucuronidase (GLTMN_GLC_GLCAASE)
   Galantamine Glucuronide + H2O => D-glucuronate + Galantamine  (cytosol)
   Genes: 1005544.3.2041_56.peg or 1005544.3.2042_56.peg

92. Gemfibrozil 1-O-Beta-Glucuronide beta-glucuronidase (GMFL_GLC_GLCAASE)
   Gemfibrozil 1-O-Beta-Glucuronide + H2O => D-glucuronate + Gemfibrozil + H+  (cytosol)
   Genes: 1005544.3.2041_56.peg or 1005544.3.2042_56.peg

93. M3 Glucuronide beta-glucuronidase (GMFL_MIII_GLC_GLCAASE)
   M3 Glucuronide + H2O => D-glucuronate + Gemfibrozil M3 (Benzoic Acid Metabolite) + H+  (cytosol)
   Genes: 1005544.3.2041_56.peg or 1005544.3.2042_56.peg